AGORA2 Escherichia coli KTE144: genome-scale metabolic model of Escherichia coli KTE144 (version 2.01)
AGORA2 reconstructs the metabolism of human-associated microbes: drafts from KBase/ModelSEED refined with the DEMETER pipeline (Heinken et al. 2023, PMID 36658342).

The model has 3635 reactions, 3167 metabolites and 1415 genes. Metabolites by compartment: cytosol 2037, extracellular space 565, periplasm 565.

Subsystems (reactions, genes):
- Transport, periplasmatic: 1159, 0
- Exchange/demand reaction: 585, 113
- Glycerophospholipid metabolism: 206, 71
- Drug metabolism: 185, 4
- Fatty acid synthesis: 133, 14
- Nucleotide interconversion: 85, 73
- Arginine and proline metabolism: 44, 64
- Cell wall biosynthesis: 39, 39
- Reactions with no subsystem: 39, 19
- Xenobiotics metabolism: 37, 43
- Glycolysis/gluconeogenesis: 36, 66
- Phenylalanine metabolism: 34, 44
- Pyruvate metabolism: 34, 67
- Valine, leucine, and isoleucine metabolism: 32, 37
- Fructose and mannose metabolism: 31, 55
- Pentose and glucuronate interconversions: 30, 46
- Pentose phosphate pathway: 30, 46
- Lipopolysaccharide biosynthesis: 30, 34
- Methionine and cysteine metabolism: 29, 40
- Folate metabolism: 29, 32
- Ubiquinone and other terpenoid-quinone biosynthesis: 28, 18
- Citric acid cycle: 26, 39
- Starch and sucrose metabolism: 25, 32
- Flavonoid, isoflavonoid, and polyphenol metabolism: 25, 23
- Glycine, serine, alanine, and threonine metabolism: 24, 42
- Pyrimidine synthesis: 23, 21
- Lysine metabolism: 22, 25
- Glyoxylate and dicarboxylate metabolism: 21, 41
- Fatty acid oxidation: 21, 24
- Vitamin B12 metabolism: 21, 16
- Aminosugar metabolism: 20, 36
- NAD metabolism: 20, 28
- Terpenoid backbone biosynthesis: 20, 16
- Biotin metabolism: 19, 13
- Propanoate metabolism: 18, 33
- Tyrosine metabolism: 18, 30
- Tryptophan metabolism: 18, 28
- Miscellaneous: 18, 32
- Peptide metabolism: 18, 9
- Purine catabolism: 17, 24
- Histidine metabolism: 17, 20
- Pyrimidine catabolism: 16, 19
- Vitamin B2 metabolism: 16, 21
- Vitamin B6 metabolism: 15, 20
- Thiamine metabolism: 15, 22
- Galactose metabolism: 15, 22
- Sulfur metabolism: 14, 21
- CoA synthesis: 13, 11
- Purine synthesis: 13, 14
- Sphingolipid metabolism: 13, 8
- Alanine and aspartate metabolism: 13, 22
- Glutathione metabolism: 12, 22
- Glutamate metabolism: 12, 22
- Urea cycle: 9, 17
- Heme synthesis: 9, 11
- Inositol phosphate metabolism: 9, 9
- Ascorbate and aldarate metabolism: 8, 11
- Butanoate metabolism: 8, 9
- Beta-alanine metabolism: 8, 18
- N-glycan degradation: 7, 7
- Nitrogen metabolism: 7, 6
- Aminobenzoate degradation: 6, 8
- Bile acid metabolism: 6, 2
- Plant polysaccharide degradation: 6, 5
- Nucleotide sugar metabolism: 6, 16
- Others: 6, 8
- Vitamin A metabolism: 6, 14
- Methane metabolism: 5, 5
- O-glycan degradation: 5, 2
- Unassigned: 5, 7
- Benzoate degradation: 4, 3
- Nucleotide salvage pathway: 4, 6
- Phenylpropanoid biosynthesis: 4, 2
- Cholesterol metabolism: 4, 3
- Squalene and cholesterol synthesis: 4, 7
- Geraniol degradation: 4, 9
- Fluorobenzoate degradation: 3, 1
- Tetrahydrobiopterin metabolism: 3, 2
- Primary amine metabolism: 3, 4
- Fatty acid biosynthesis: 3, 2
- Taurine and hypotaurine metabolism: 3, 7
- ROS detoxification: 3, 10
- Zeatin biosynthesis: 2, 2
- Toluene degradation: 2, 3
- Atrazine degradation: 2, 2
- Oxidative phosphorylation: 2, 3
- Steroid metabolism: 2, 4
- Biosynthesis of siderophore group nonribosomal peptides: 2, 2
- Polyketide sugar unit biosynthesis: 2, 1
- Diterpenoid biosynthesis: 2, 1
- tRNA Charging: 2, 3
- Bile acid synthesis: 2, 10
- Histone phosphorylation: 2, 5
- Limonene and pinene degradation: 2, 3
- Naphthalene degradation: 2, 4
- CoA catabolism: 2, 3
- Isoquinoline alkaloid biosynthesis: 2, 3
- Selenoamino acid metabolism: 2, 3
- Carbon fixation pathways in prokaryotes: 1, 4
- Glycine, serine and threonine metabolism: 1, 1
- Transport, extracellular: 1, 0
- C5-branched dibasic acid metabolism: 1, 1
- Nicotine degradation: 1, 1
- Heparan sulfate degradation: 1, 1
- Glycosphingolipid metabolism: 1, 2
- Arachidonic acid metabolism: 1, 2
- D-Arginine and D-ornithine metabolism: 1, 2
- Cyanoamino acid metabolism: 1, 4
- Lipoate metabolism: 1, 2
- Carbon fixation in photosynthetic organisms: 1, 1